A KEGG organism pathway
Organism: Psychrobacter sp. YP14 (Prokaryotes > Bacteria > other Gammaproteobacteria > Psychrobacter)
The steps and any description are KEGG's general ones. This genome's genes are matched to them by orthology.

## Reaction sequence 1 (genes listed for only part of it)
1) L-Leucine <=> 4-Methyl-2-oxopentanoate. L-Leucine + 2-Oxoglutarate <=> 4-Methyl-2-oxopentanoate + L-Glutamate (R01090, EC 2.6.1.42). Catalysed by branched-chain amino acid aminotransferase: DLE54_04945.
2) 4-Methyl-2-oxopentanoate + Enzyme N6-(lipoyl)lysine => [Dihydrolipoyllysine-residue (2-methylpropanoyl)transferase] S-(3-methylbutanoyl)dihydrolipoyllysine. Reaction R07601 then R07602. No gene is listed for this step.
3) [Dihydrolipoyllysine-residue (2-methylpropanoyl)transferase] S-(3-methylbutanoyl)dihydrolipoyllysine => 3-Methylbutanoyl-CoA + Enzyme N6-(dihydrolipoyl)lysine. Reaction R04097. No gene is listed for this step.
4) Enzyme N6-(dihydrolipoyl)lysine => Enzyme N6-(lipoyl)lysine. Enzyme N6-(dihydrolipoyl)lysine + NAD+ <=> Enzyme N6-(lipoyl)lysine + NADH + H+ (R07618, EC 1.8.1.4). Catalysed by dihydrolipoyl dehydrogenase: lpdA (DLE54_01335), DLE54_08245.
5) From the product of step 3: 3-Methylbutanoyl-CoA => 3-Methylcrotonyl-CoA. 3-Methylbutanoyl-CoA + FAD <=> 3-Methylcrotonyl-CoA + FADH2 (R04095, EC 1.3.8.4, 1.3.8.7). Catalysed by acyl-CoA dehydrogenase: DLE54_02425; isovaleryl-CoA dehydrogenase: DLE54_09835.
6) 3-Methylcrotonyl-CoA => 3-Methylglutaconyl-CoA. ATP + 3-Methylcrotonyl-CoA + HCO3- <=> ADP + Orthophosphate + 3-Methylglutaconyl-CoA (R04138, EC 6.4.1.4). Catalysed by 3-methylcrotonyl-CoA carboxylase alpha subunit: DLE54_09845; 3-methylcrotonyl-CoA carboxylase beta subunit: DLE54_09860.
7) 3-Methylglutaconyl-CoA <=> (S)-3-Hydroxy-3-methylglutaryl-CoA. (S)-3-Hydroxy-3-methylglutaryl-CoA <=> 3-Methylglutaconyl-CoA + H2O (R02085, EC 4.2.1.18). Catalysed by methylglutaconyl-CoA hydratase: DLE54_09855.
8) (S)-3-Hydroxy-3-methylglutaryl-CoA => Acetoacetate. (S)-3-Hydroxy-3-methylglutaryl-CoA <=> Acetyl-CoA + Acetoacetate (R01360, EC 4.1.3.4). Catalysed by hydroxymethylglutaryl-CoA lyase: DLE54_09840.

## Further reactions
(S)-2-Methylbutanoyl-CoA => 2-Methylbut-2-enoyl-CoA. (S)-2-Methylbutanoyl-CoA + Acceptor <=> 2-Methylbut-2-enoyl-CoA + Reduced acceptor (R03172, EC 1.3.8.7). Catalysed by acyl-CoA dehydrogenase: DLE54_02425.
2-Methylbut-2-enoyl-CoA => (2S,3S)-3-Hydroxy-2-methylbutanoyl-CoA. (2S,3S)-3-Hydroxy-2-methylbutanoyl-CoA <=> 2-Methylbut-2-enoyl-CoA + H2O (R04204, EC 4.2.1.17). Catalysed by 3-hydroxyacyl-CoA dehydrogenase / enoyl-CoA hydratase / 3-hydroxybutyryl-CoA epimerase / enoyl-CoA isomerase: DLE54_10020.
(2S,3S)-3-Hydroxy-2-methylbutanoyl-CoA <=> 2-Methylacetoacetyl-CoA. (2S,3S)-3-Hydroxy-2-methylbutanoyl-CoA + NAD+ <=> 2-Methylacetoacetyl-CoA + NADH + H+ (R04203, EC 1.1.1.35). Catalysed by 3-hydroxyacyl-CoA dehydrogenase / enoyl-CoA hydratase / 3-hydroxybutyryl-CoA epimerase / enoyl-CoA isomerase: DLE54_10020.
2-Methylacetoacetyl-CoA => Propanoyl-CoA + Acetyl-CoA. Propanoyl-CoA + Acetyl-CoA <=> CoA + 2-Methylacetoacetyl-CoA (R00927, EC 2.3.1.16). Catalysed by acetyl-CoA acyltransferase: DLE54_10015.
Acetyl-CoA <=> Acetoacetyl-CoA. 2 Acetyl-CoA <=> CoA + Acetoacetyl-CoA (R00238, EC 2.3.1.16, 2.3.1.9). Catalysed by acetyl-CoA C-acetyltransferase: DLE54_06385, DLE54_09550; acetyl-CoA acyltransferase: DLE54_10015.
2-Methylpropanoyl-CoA => 2-Methylprop-2-enoyl-CoA. 2-Methylpropanoyl-CoA + Acceptor <=> 2-Methylprop-2-enoyl-CoA + Reduced acceptor (R02661, EC 1.3.8.7). Catalysed by acyl-CoA dehydrogenase: DLE54_02425.
2-Methylprop-2-enoyl-CoA => (S)-3-Hydroxyisobutyryl-CoA. 2-Methylprop-2-enoyl-CoA + H2O <=> (S)-3-Hydroxyisobutyryl-CoA (R04224, EC 4.2.1.17). Catalysed by 3-hydroxyacyl-CoA dehydrogenase / enoyl-CoA hydratase / 3-hydroxybutyryl-CoA epimerase / enoyl-CoA isomerase: DLE54_10020.
(S)-3-Hydroxyisobutyrate <=> (S)-Methylmalonate semialdehyde. (S)-3-Hydroxyisobutyrate + NAD+ <=> (S)-Methylmalonate semialdehyde + NADH + H+ (R05066, EC 1.1.1.31). Catalysed by 3-hydroxyisobutyrate dehydrogenase: mmsB (DLE54_01490), DLE54_08055.
3-Methylcrotonyl-CoA <=> 3-Hydroxyisovaleryl-CoA. 3-Hydroxyisovaleryl-CoA <=> 3-Methylcrotonyl-CoA + H2O (R04137, EC 4.2.1.17). Catalysed by 3-hydroxyacyl-CoA dehydrogenase / enoyl-CoA hydratase / 3-hydroxybutyryl-CoA epimerase / enoyl-CoA isomerase: DLE54_10020.
Acetoacetate <=> Acetoacetyl-CoA. Succinyl-CoA + Acetoacetate <=> Succinate + Acetoacetyl-CoA (R00410, EC 2.8.3.5). Catalysed by 3-oxoacid CoA-transferase subunit A: DLE54_07935; 3-oxoacid CoA-transferase subunit B: DLE54_07930.
L-Valine <=> 3-Methyl-2-oxobutanoic acid. L-Valine + 2-Oxoglutarate <=> 3-Methyl-2-oxobutanoic acid + L-Glutamate (R01214, EC 2.6.1.42). Catalysed by branched-chain amino acid aminotransferase: DLE54_04945.
2-Methyl-3-oxopropanoate => Propanoyl-CoA. 2-Methyl-3-oxopropanoate + CoA + NAD+ <=> Propanoyl-CoA + CO2 + NADH + H+ (R00922, EC 1.2.1.27). Catalysed by malonate-semialdehyde dehydrogenase (acetylating) / methylmalonate-semialdehyde dehydrogenase: mmsA (DLE54_01510).
L-Isoleucine <=> (S)-3-Methyl-2-oxopentanoic acid. L-Isoleucine + 2-Oxoglutarate <=> (S)-3-Methyl-2-oxopentanoic acid + L-Glutamate (R02199, EC 2.6.1.42). Catalysed by branched-chain amino acid aminotransferase: DLE54_04945.
L-3-Aminoisobutanoate <=> (S)-Methylmalonate semialdehyde. L-3-Aminoisobutanoate + 2-Oxoglutarate <=> (S)-Methylmalonate semialdehyde + L-Glutamate (R04188, EC 2.6.1.22). Catalysed by 4-aminobutyrate aminotransferase / (S)-3-amino-2-methylpropionate transaminase / 5-aminovalerate transaminase: gabT (DLE54_07025).

The pathway described above: Valine, leucine and isoleucine degradation - Psychrobacter sp. YP14
KEGG pathway psyy00280
Class: Metabolism > Amino acid metabolism
